bxh1_transposed_filled_constrained (YahyaFarooqi/AntiGEM): Nucleotide Salvage Pathway
Organism: Bacillus subtilis subsp. subtilis str. 168
27 reactions and 20 genes.
The model file names no subsystems; reactions are grouped by the subsystem or pathway that their identifiers have in BiGG, VMH, KEGG or MetaCyc, so a group may be only a fragment of its pathway.

reaction | equation | compartment | EC | gene rule | PMID
ADNK1: Adenosine kinase | Adenosine + ATP -> ADP + AMP + H+ | cytosol | 2.7.1.74, 2.7.1.20 | dck [BSU00140] | -
ADK1: Adenylate kinase | AMP + ATP <-> 2 ADP | cytosol | 2.7.4.3 | adk [BSU01370] | -
CYTDK1: ATP:cytidine 5'-phosphotransferase | ATP + Cytidine -> ADP + CMP + H+ | cytosol | 2.7.1.48, 2.7.1.213 | udk [BSU27330] | -
CYTK1: Cytidylate kinase (CMP) | ATP + CMP <-> ADP + CDP | cytosol | 2.7.4.25, 2.7.4.14 | cmk [BSU22890] | -
NDPK3: Nucleoside-diphosphate kinase (ATP:CDP) | ATP + CDP <-> ADP + CTP | cytosol | 2.7.4.6 | ndk [BSU22730] | -
RNDR3: Ribonucleoside-diphosphate reductase (CDP) | CDP + Reduced thioredoxin -> DCDP + H2O + Oxidized thioredoxin | cytosol | 1.17.4.1 | nrdE [BSU17380] and nrdF [BSU17390] and nrdI [BSU17370] | -
NDPK7: Nucleoside-diphosphate kinase (ATP:dCDP) | ATP + DCDP <-> ADP + DCTP | cytosol | 2.7.4.6 | ndk [BSU22730] | -
DGK1: Deoxyguanylate kinase (dGMP:ATP) | ATP + DGMP <-> ADP + DGDP | cytosol | 2.7.4.13, 2.7.4.12, 2.7.4.8 | gmk [BSU15680] | -
NDPK5: Nucleoside-diphosphate kinase (ATP:dGDP) | ATP + DGDP <-> ADP + DGTP | cytosol | 2.7.4.6 | ndk [BSU22730] | -
DURIK1: Deoxyuridine kinase (ATP:Deoxyuridine) | ATP + Deoxyuridine -> ADP + DUMP + H+ | cytosol | 2.7.1.145, 2.7.1.21 | tdk [BSU37060] | -
TMDS: Thymidylate synthase | DUMP + 5,10-Methylenetetrahydrofolate -> 7,8-Dihydrofolate + DTMP | cytosol | 2.1.1.45 | thyA [BSU17680] or thyB [BSU21820] | -
DTMPK: DTMP kinase | ATP + DTMP <-> ADP + DTDP | cytosol | 2.7.4.13, 2.7.4.12, 2.7.4.9 | tmk [BSU00280] | -
NDPK4: Nucleoside-diphosphate kinase (ATP:dTDP) | ATP + DTDP <-> ADP + DTTP | cytosol | 2.7.4.6 | ndk [BSU22730] | -
NTD5: 5'-nucleotidase (dTMP) | DTMP + H2O -> Phosphate + Thymidine | cytosol | 3.1.3.35, 3.1.3.89, 3.1.3.5 | yfkN [BSU07840] | -
TMDPP: Thymidine phosphorylase | Phosphate + Thymidine <-> 2-Deoxy-D-ribose 1-phosphate + Thymine | cytosol | 2.4.2.4, 2.4.2.2 | pdp [BSU39400] | -
PUNP2: Purine-nucleoside phosphorylase (Deoxyadenosine) | Deoxyadenosine + Phosphate <-> 2-Deoxy-D-ribose 1-phosphate + Adenine | cytosol | 2.4.2.1 | deoD [BSU19630] or pupG [BSU23490] | -
PUNP4: Purine-nucleoside phosphorylase (Deoxyguanosine) | Deoxyguanosine + Phosphate <-> 2-Deoxy-D-ribose 1-phosphate + Guanine | cytosol | 2.4.2.1, 2.4.2.4 | deoD [BSU19630] or pupG [BSU23490] | -
GUAPRT: Guanine phosphoribosyltransferase | Guanine + 5-Phospho-alpha-D-ribose 1-diphosphate <-> GMP + Diphosphate | cytosol | 2.4.2.8, 2.4.2.7, 2.4.2.22 | hprT [BSU00680] | -
GK1: Guanylate kinase (GMP:ATP) | ATP + GMP <-> ADP + GDP | cytosol | 2.7.4.8 | gmk [BSU15680] | -
PUNP1: Purine-nucleoside phosphorylase (Adenosine) | Adenosine + Phosphate <-> Adenine + Alpha-D-Ribose 1-phosphate | cytosol | 2.4.2.1 | pupG [BSU23490] or deoD [BSU19630] | -
NDPK1: Nucleoside-diphosphate kinase (ATP:GDP) | ATP + GDP <-> ADP + GTP | cytosol | 2.7.4.6 | ndk [BSU22730] | -
NDPK2: Nucleoside-diphosphate kinase (ATP:UDP) | ATP + UDP <-> ADP + UTP | cytosol | 2.7.4.6 | ndk [BSU22730] | -
NNATr: Nicotinate-nucleotide adenylyltransferase | ATP + H+ + Nicotinate D-ribonucleotide <-> Deamino-NAD+ + Diphosphate | cytosol | 2.7.7.18, 2.7.7.1 | nadD [BSU25640] | -
RNDR4: Ribonucleoside-diphosphate reductase (UDP) | Reduced thioredoxin + UDP -> DUDP + H2O + Oxidized thioredoxin | cytosol | 1.17.4.1 | nrdE [BSU17380] and nrdF [BSU17390] and nrdI [BSU17370] | -
UMPK: UMP kinase | ATP + UMP -> ADP + UDP | cytosol | 2.7.4.4, 2.7.4.22, 2.7.4.14 | cmk [BSU22890] or pyrH [BSU16510] | -
RNDR1: Ribonucleoside-diphosphate reductase (ADP) | ADP + Reduced thioredoxin -> DADP + H2O + Oxidized thioredoxin | cytosol | 1.17.4.1 | nrdE [BSU17380] and nrdF [BSU17390] and nrdI [BSU17370] | -
NDPK8: Nucleoside-diphosphate kinase (ATP:dADP) | ATP + DADP <-> ADP + DATP | cytosol | 2.7.4.6 | ndk [BSU22730] | -

Genes: dck, adk, udk, cmk, gmk, tmk, tdk, hprT, ndk, nadD, nrdE, nrdF, nrdI, pdp, thyA, thyB, yfkN, pyrH, pupG, deoD